RAW264_7 copy (mabouelkheirdepauw/testxml): Fructose and Mannose Metabolism
Organism: Mus musculus
6 reactions and 13 genes.

- D-Glucose + H+ + NADPH => NADP+ + D-Sorbitol in the cytoplasm. D sorbitol reductase (EC 1.1.1.19, 1.1.1.2, 1.1.1.21), encoded by (Akr7a5) or (Akr1a1) or (Akr1b1) or (Akr1a1).
- NAD+ + D-Sorbitol => D-Fructose + H+ + NADH in the cytoplasm. D sorbitol dehydrogenase  D fructose producing (EC 1.1.1.14, 1.1.1.15), encoded by Sord.
- ATP + D-Fructose => ADP + D-Fructose 6-phosphate + H+ in the cytoplasm. Hexokinase (D-fructose:ATP) (EC 2.7.1.1, 2.7.1.4), encoded by (Hk1) or (Gck) or (Hk1) or (Hk1) or (Hk3) or (Gck) or (Hk2) or (Gck) or (Hk1) or (Hkdc1) or (Hk1).
- ATP + D-Fructose => ADP + D-Fructose 1-phosphate + H+ in the cytoplasm. Ketohexokinase (EC 2.7.1.3), encoded by (Khk) or (Khk).
- D-Fructose 1-phosphate <=> Dihydroxyacetone phosphate + D-Glyceraldehyde in the cytoplasm. D Fructose 1 phosphate D glyceraldehyde 3 phosphate lyase (EC 4.1.2.13), encoded by (Aldoa) or (Aldoa) or (Aldoa) or (Aldob) or (Aldoc).
- ATP + D-Glyceraldehyde => ADP + Glyceraldehyde 3-phosphate + H+ in the cytoplasm. Triokinase (EC 2.7.1.28), no gene assigned.

Genes: Aldoa, Aldob, Aldoc, Hk1, Gck, Hk3, Hk2, Hkdc1, Khk, Sord, Akr7a5, Akr1a1, Akr1b1